Path2Models BMID000000140332: Phenylpropanoid biosynthesis
Organism: Rhodopseudomonas palustris (strain BisB5)
6 reactions and 3 genes.
The model assigns no subsystems; reactions are grouped by the KEGG pathway of their KEGG reaction, so a group may be only a fragment of its pathway. Arrows are two-way because the pipeline did not curate directions.

1. Donor:hydrogen-peroxide oxidoreductase (MNXR15520_i), EC 1.11.1.21, 1.11.1.7
   4-hydroxycinnamyl alcohol ⇌ p-hydroxyphenyl lignin  (intracellular)
   Genes: RPD_0223

2. Donor:hydrogen-peroxide oxidoreductase (MNXR15083_i), EC 1.11.1.21, 1.11.1.7
   coniferol ⇌ guaiacyl lignin  (intracellular)
   Genes: RPD_0223

3. Donor:hydrogen-peroxide oxidoreductase (MNXR35951_i), EC 1.11.1.21, 1.11.1.7
   sinapyl alcohol ⇌ syringal lignin  (intracellular)
   Genes: RPD_0223

4. beta-D-Glucosyl-2-coumarinate glucohydrolase (MNXR942_i), EC 3.2.1.21
   H2O + cis-beta-D-glucosyl-2-hydroxycinnamate ⇌ cis-2-coumarate + D-glucopyranose  (intracellular)
   Genes: RPD_1840

5. R04999 (MNXR15869_i)
   H2O + coumarin ⇌ H(+) + cis-2-coumarate  (intracellular)

6. Ferulate:CoA ligase (AMP-forming) (MNXR2251_i), EC 6.2.1.12, 6.2.1.34
   diphosphate(3-) + AMP + feruloyl-CoA ⇌ CoA + ATP + ferulate  (intracellular)
   Genes: MetaCyc_GHDC_1915_MONOMER

Genes: RPD_0223, RPD_1840, MetaCyc_GHDC_1915_MONOMER